AGORA2 Aeromonas hydrophila 14: CoA synthesis
Organism: Aeromonas hydrophila 14
13 reactions and 10 genes.

- ATP + pantetheine ⇌ ADP + H+ + Pantetheine 4-phosphate in the cytosol. ATP:Pantothenate 4-Phosphotransferase (EC 2.7.1.33), encoded by 1268074.3.4228_7.peg.
- ATP + H+ + Pantetheine 4-phosphate → Dephospho-CoA + Diphosphate in the cytosol. Phosphopantetheine Adenylyltransferase (Ec 2.7.7.3), encoded by 1268074.3.4040_15.peg.
- ATP + Dephospho-CoA → ADP + CoA + H+ in the cytosol. Dephospho Coenzyme A Kinase (EC 2.7.1.24), encoded by 1268074.3.1246_12.peg.
- 2-Dehydropantoate ⇌ 3-methyl-2-oxobutanoate + formaldehyde in the cytosol. 2 dehydropantoate formaldehyde lyase 3 methyl 2 oxobutanoate forming, encoded by IC34_RS04545.
- 3-methyl-2-oxobutanoate + H2O + 5,10-Methylenetetrahydrofolate → 2-Dehydropantoate + 5,6,7,8-Tetrahydrofolate in the cytosol. 3-methyl-2-oxobutanoate hydroxymethyltransferase (EC 2.1.2.11), encoded by 1268074.3.2167.peg.
- 2-Dehydropantoate + H+ + NADPH → NADP+ + (R)-Pantoate in the cytosol. 2-dehydropantoate 2-reductase (EC 1.1.1.169), encoded by 1268074.3.1466.peg.
- beta-alanine + ATP + (R)-Pantoate → AMP + H+ + (R)-Pantothenate + Diphosphate in the cytosol. pantothenate synthase (EC 6.3.2.1), encoded by 1268074.3.2165.peg.
- ATP + (R)-Pantothenate → D-4-Phosphopantothenate + ADP + H+ in the cytosol. Pantothenate Kinase (EC 2.7.1.33), encoded by 1268074.3.4228_7.peg.
- D-4-Phosphopantothenate + ATP + L-cysteine → N-((R)-4-Phosphopantothenoyl)-L-cysteine + AMP + H+ + Diphosphate in the cytosol. Phosphopantothenate-Cysteine Ligase (EC 6.3.2.-, 6.3.2.5), encoded by IC34_RS19965.
- N-((R)-4-Phosphopantothenoyl)-L-cysteine + H+ → CO2 + Pantetheine 4-phosphate in the cytosol. Phosphopantothenoylcysteine Decarboxylase (EC 4.1.1.36), encoded by 1268074.3.4046.peg.
- D-4-Phosphopantothenate + CTP + L-cysteine → N-((R)-4-Phosphopantothenoyl)-L-cysteine + CMP + H+ + Diphosphate in the cytosol. (R)-4-Phosphopantothenate:L-Cysteine Ligase Ec:6.3.2.5, encoded by 1268074.3.4046.peg.
- apoprotein + CoA → acyl carrier protein + H+ + adenosine 3,5-bismonophosphate(4-) in the cytosol. acyl-carrier protein synthase (EC 2.7.8.7), no gene assigned.
- acyl carrier protein + H2O → apoprotein + H+ + Pantetheine 4-phosphate in the cytosol. [acyl-carrier-protein] phosphodiesterase (EC 3.1.4.14), encoded by IC34_RS00975.